Glutathione metabolism in Pantoea ananatis (strain LMG 20103)
Subsystem of Path2Models BMID000000140374, a genome-scale metabolic model of Pantoea ananatis (strain LMG 20103). It holds 17 reactions and 23 genes.
The model assigns no subsystems; reactions are grouped by the KEGG pathway of their KEGG reaction, so a group may be only a fragment of its pathway. Arrows are two-way because the pipeline did not curate directions.

- H(+) + 6-O-phosphono-D-glucono-1,5-lactone + NADPH <=> NADP(+) + beta-D-glucose 6-phosphate(2-) in the intracellular. D-glucose-6-phosphate:NADP+ 1-oxidoreductase (EC 1.1.1.49), encoded by PANA_2191 or PANA_4018. KEGG R00835, R02736.
- CO(2) + D-ribulose 5-phosphate(2-) + NADPH <=> 6-phosphonatooxy-D-gluconate + NADP(+) in the intracellular. 6-phospho-D-gluconate:NADP+ 2-oxidoreductase (decarboxylating) (EC 1.1.1.-, 1.1.1.44), encoded by PANA_2481 or PANA_4019. KEGG R01528.
- CO(2) + 2-oxoglutarate + NADPH <=> NADP(+) + isocitrate(3-) in the intracellular. Isocitrate:NADP+ oxidoreductase (decarboxylating) (EC 1.1.1.42), encoded by PANA_1518. KEGG R00267.
- H(+) + glutathione disulfide(2-) + NADPH <=> NADP(+) + 2 glutathione in the intracellular. glutathione:NADP+ oxidoreductase (EC 1.6.4.2, 1.8.1.7), encoded by PANA_3772. KEGG R00115.
- hydrogen peroxide + 2 glutathione <=> glutathione disulfide(2-) + 2 H2O in the intracellular. glutathione:hydrogen-peroxide oxidoreductase (EC 1.11.1.9), encoded by PANA_1617 or PANA_1703. KEGG R00274.
- H(+) + glutathione + ADP + phosphate <=> glycine + ATP + L-gamma-glutamyl-L-cysteinate(1-) in the intracellular. gamma-L-glutamyl-L-cysteine:glycine ligase (ADP-forming) (EC 6.3.2.3), encoded by PANA_3216. KEGG R00497.
- H(+) + L-gamma-glutamyl-L-cysteinate(1-) + ADP + phosphate <=> ATP + L-cysteine zwitterion + L-glutamate in the intracellular. L-glutamate:L-cysteine gamma-ligase (ADP-forming) (EC 6.3.2.2), encoded by PANA_3028. KEGG R00894.
- H2O + L-cysteinylglycine <=> glycine + L-cysteine zwitterion in the intracellular. L-cysteinylglycine dipeptidase (EC 3.4.11.1, 3.4.11.2, 3.4.11.23, 3.4.13.-, 3.4.13.18, 3.4.13.3), encoded by PANA_1374 or PANA_0497 or PANA_2867 or PANA_0887. KEGG R00899.
- H2O + R-S-Cysteinylglycine <=> S-alkyl-L-cysteine + glycine in the intracellular. R04951 (EC 3.4.11.1, 3.4.11.2, 3.4.11.23, 3.4.13.-), encoded by PANA_1374 or PANA_0497 or PANA_2867 or PANA_0887. KEGG R04951.
- H2O + R-S-Glutathione <=> H(+) + R-S-Cysteinylglycine + L-glutamate in the intracellular. (5-Glutamyl)-peptide:amino-acid 5-glutamyltransferase (EC 2.3.2.2), encoded by PANA_0858 or PANA_3709. KEGG R03916.
- H2O + glutathione <=> L-cysteinylglycine + L-glutamate in the intracellular. glutathione gamma-glutamylaminopeptidase (EC 2.3.2.2, 3.4.11.4, 3.4.19.13), encoded by PANA_0858 or PANA_3709. KEGG R00494.
- H(+) + an L-amino acid + glutathione <=> 5-L-glutamyl amino acid + L-cysteinylglycine in the intracellular. glutathione:L-amino-acid 5-glutamyltransferase (EC 2.3.2.2), encoded by PANA_0858 or PANA_3709. KEGG R01262.
- hexyl group + R-S-Glutathione <=> glutathione + RX in the intracellular. RX:glutathione R-transferase (EC 2.5.1.18), encoded by PANA_0283 or PANA_1777 or PANA_3810. KEGG R03522.
- H(+) + L-ornithinium(1+) <=> putrescine + CO(2) in the intracellular. L-ornithine carboxy-lyase (putrescine-forming) (EC 4.1.1.17), encoded by PANA_3238 or MetaCyc_GJNK_3329_MONOMER. KEGG R00670.
- H(+) + spermidine(3+) + 5'-S-methyl-5'-thioadenosine <=> putrescine + S-adenosylmethioninaminium in the intracellular. S-adenosylmethioninamine:putrescine 3-aminopropyltransferase (EC 2.5.1.16), encoded by PANA_0756 or MetaCyc_GJNK_784_MONOMER. KEGG R01920.
- H(+) + 5'-S-methyl-5'-thioadenosine + spermine(4+) <=> spermidine(3+) + S-adenosylmethioninaminium in the intracellular. S-adenosylmethioninamine:spermidine 3-aminopropyltransferase (EC 2.5.1.16, 2.5.1.22), encoded by PANA_0756. KEGG R02869.
- H(+) + 5'-S-methyl-5'-thioadenosine + aminopropylcadaverine <=> S-adenosylmethioninaminium + cadaverine in the intracellular. S-adenosylmethioninamine:cadaverine 3-aminopropyltransferase (EC 2.5.1.16), encoded by PANA_0756. KEGG R08359.